1359162.3 (emmamglass/PATHGENN): Reactions with no subsystem
Organism: Anaplasma phagocytophilum str. Webster
68 reactions and 37 genes.
Identifiers like aph:APH_0019 are KEGG genes, often of other species, which seem to stand in for this genome's matching genes.

- 4 Cytochrome c2+ + O2 + 4 H+ <=> 4 Cytochrome c3+ + 2 H2O in the cytosol. Cytochrome C Oxidase (EC 1.7.2.1, 1.9.3.1), encoded by aph:APH_0019 or aph:APH_1085 or hhy:Halhy_4875 or rhj:HZY79_01585 or aph:APH_1084 or cof:FOZ74_09930.
- 3 O2 + 12 H+ + 4 Cytochrome c2+ <=> 6 H2O + 4 Cytochrome c3+ in the cytosol. Ferrocytochrome C Oxygen Oxidoreductase, no gene assigned.
- Adenylylselenate + ATP <=> 3'-Phosphoadenylylselenate + ADP + H+ in the cytosol. ATP:adenylylsulfate 3'-phosphotransferase (EC 2.7.1.25), encoded by trb:HB776_07385 or taz:TREAZ_1731 or myn:MyAD_03765 or star:G3545_22785 or ksc:CD178_02331.
- Base Q + tRNA guanine <=> tRNA queuine + Guanine in the cytosol. tRNA-guanine:queuine tRNA-ribosyltransferase (EC 2.4.2.29), encoded by aph:APH_0314.
- NAD + 4-(Phosphonooxy)-threonine => NADH + CO2 + 3-Amino-2-oxopropyl phosphate in the cytosol. 4-(phosphonooxy)threonine:NAD oxidoreductase (EC 1.1.1.262), encoded by rhj:HZY79_12550.
- tRNA with a 3' cytidine + CTP <=> tRNA with a 3' CC + PPi + H+ in the cytosol. CTP:tRNA cytidylyltransferase (EC 2.7.7.72), encoded by mes:Meso_2176.
- tRNA with a 3' CC + ATP <=> tRNA with a 3' CCA end + PPi + H+ in the cytosol. ATP:tRNA adenylyltransferase (EC 2.7.7.72), encoded by mes:Meso_2176.
- Selenomethionine + H2O + ATP <=> Se-Adenosylselenomethionine + Phosphate + PPi + H+ in the cytosol. Atp:L-Selenomethione S-Adenosyltransferase (EC 2.5.1.6), encoded by aph:APH_0007 or aph:APH_0058.
- Dihydrolipoamide + NAD <=> Lipoamide + NADH + H+ in the cytosol. Dihydrolipoamide Dehydrogenase (EC 1.8.1.4), encoded by apd:YYY_00315 or aph:APH_0393.
- 3-Methyl-2-oxobutanoate + H+ + Lipoamide => S-(2-Methylpropionyl)-dihydrolipoamide + CO2 in the cytosol. 3-Methyl-2-Oxobutanoate:Lipoamide Oxidoreductase(Decarboxylating And Acceptor-2-Methylpropanoylating) (EC 1.2.4.4), encoded by phm:PSMK_10410.
- 2-Oxo-3-methylvalerate + H+ + Lipoamide <=> S-(2-Methylbutanoyl)-dihydrolipoamide + CO2 in the cytosol. 2-oxoisovalerate dehydrogenase, putative / 3-methyl-2-oxobutanoate dehydrogenase, putative / branched-chain alpha-keto acid dehydrogenase E1 alpha subunit, putative (EC 1.2.4.4), encoded by phm:PSMK_10410.
- Pyruvate + H+ + Lipoamide => CO2 + S-Acetyldihydrolipoamide in the cytosol. PYRUVATEDECARB-RXN (EC 1.2.4.1), encoded by apha:WSQ_06115 or aph:APH_0082.
- Plastoquinol-9 + 2 Oxidized plastocyanin <=> Plastoquinone A + 2 Reduced plastocyanin + 2 H+ in the cytosol. Plastoquinol:oxidized-plastocyanin oxidoreductase (EC 1.10.9.1), encoded by pmg:P9301_04871.
- Plastoquinol-1 + 2 Oxidized plastocyanin <=> Plastoquinone-1 + 2 H+ + 2 Reduced plastocyanin in the cytosol. Plastoquinol:oxidized-plastocyanin oxidoreductase (EC 1.10.9.1), encoded by pmg:P9301_04871.
- 5 PRPP + H+ + 3 Quinolinate => 13 CO + 6 PPi + 3 Nicotinate ribonucleotide in the cytosol. Nicotinate Nucleotide Pyrophosphate Phosphoribosyltransferase Carboxylating, encoded by aph:APH_0016.
- 2 Reducedferredoxin + 2 H+ <=> 2 Oxidizedferredoxin + H2 in the cytosol. (FeFe)-hydrogenase (EC 1.12.7.2, 1.12.99.-), encoded by hala:Hrd1104_02775 or cpo:COPRO5265_0933 or atm:ANT_22050.
- N2 + 12 Reduced-ferredoxins + 40 H2O + 40 ATP <=> 12 Oxidized-ferredoxins + 40 ADP + 40 Phosphate + 2 NH3 + 26 H+ + 3 H2 in the cytosol. rxn41598_c (EC 1.18.6.2), no gene assigned.
- Acyl-[acyl-carrier protein] + NADP <=> trans-2,3-Dehydroacyl-[acyl-carrier protein] + NADPH + H+ in the cytosol. 1.3.1.10-RXN (EC 1.3.1.104, 1.3.1.39), encoded by aph:APH_0473.
- Citrate <=> Isocitrate in the cytosol. Aconitate Hydratase, Glyoxysome (EC 4.2.1.3), encoded by aph:APH_1117.
- 2 GTP <=> cdiGMP + 2 PPi + 2 H+ in the cytosol. Pled (EC 2.7.7.65), encoded by pht:BLM14_10260 or aph:APH_0551.
- tRNA uridine + C15812 + ATP <=> tRNA containing s2U + C15811 + PPi + AMP in the cytosol. [enzyme]-S-sulfanylcysteine:tRNA-uridine sulfurtransferase(ATP-hydrolysing) (EC 2.8.1.4), encoded by apha:WSQ_04170 or rxy:Rxyl_1354.
- 2 S + Protein N6-(octanoyl)lysine + S-Adenosyl-L-methionine <=> 5'-Deoxyadenosine + Protein N6-(lipoyl)lysine + L-Methionine + H+ in the cytosol. Protein N6 Octanoyl Lysine Sulfur Sulfurtransferase, encoded by aph:APH_0367.
- 0.5 L-Asparagine + 0.05 L-Histidine + 0.5 L-Isoleucine + 0.5 L-Leucine + 0.25 L-Proline + 0.05 L-Tryptophan + 0.5 L-Valine + 0.5 L-Alanine + 0.25 L-Arginine + 0.5 L-Aspartate + 0.05 L-Cysteine + 0.25 L-Glutamine + 0.5 L-Glutamate + 0.5 Glycine + 0.5 L-Lysine + 0.25 L-Methionine + 0.5 L-Phenylalanine + 0.5 L-Serine + 0.5 L-Threonine + 0.25 L-Tyrosine + H2O + 20 ATP => Protein biosynthesis + 20 ADP + 20 Phosphate in the cytosol. Protein biosynthesis, no gene assigned.
- 0.4 Protein biosynthesis + 0.15 RNA transcription + 0.05 DNA replication + 0.05 Lipid + 0.2 Cofactor Pool + 20 H2O + 20 ATP => Biomass + 20 ADP + 20 Phosphate in the cytosol. Biomass Reaction, no gene assigned.
- H2S2O3 + O-Acetyl-L-serine + trdrd <=> Sulfite + Acetate + H+ + L-Cysteine + trdox in the cytosol. O3-Acetyl-L-serine acetate-lyase (adding hydrogen sulfide) (EC 2.5.1.47, 2.5.1.49), encoded by thap:FNC98_15825.
- 3 H2O + NADP + H2S <=> NADPH + 5 H+ + Sulfite in the cytosol. Hydrogen Sulfide Nadp Oxidoreductase, no gene assigned.
- N-Acetyl-beta-D-glucosamine + ATP <=> 2-acetamido-2-deoxy-1-O-phosphonato-alpha-D-glucopyranose + ADP + H+ in the cytosol. ATP:N-acetyl-D-glucosamine 1-phosphotransferase (EC 2.7.1.162), encoded by lne:FZC33_22040.
- H2O + Adenosine 3-5-bisphosphate => Phosphate + AMP in the cytosol. 3'(2'),5'-BISPHOSPHATE-NUCLEOTIDASE-RXN (EC 3.1.3.7), encoded by dal:Dalk_2742.
- Monocarboxylic acid amide + H2O <=> Carboxylic acid + NH3 in the cytosol. Monocarboxylic acid amide amidohydrolase (EC 3.5.1.4), encoded by lagg:B0E33_10030.
- Isobutyryl-CoA <=> Butyryl-CoA in the cytosol. 2-Methylpropanoyl-CoA CoA-carbonylmutase (EC 5.4.99.13), no gene assigned.
- UDP-glucose + 1,2-Diacyl-sn-glycerol ditetradecanoyl <=> Monoglucosyl-1,2 dimyristoylglycerol + UDP in the cytosol. myristoyl-UDP-glucosyltransferase (monoglucosyl), no gene assigned.
- UDP-glucose + Monoglucosyl-1,2 dimyristoylglycerol <=> Diglucosyl-1,2 dimyristoylglycerol + UDP in the cytosol. myristoyl-UDP-glucosyltransferase (diglucosyl), no gene assigned.
- 0.005 Phosphatidylglycerophosphate ditetradecanoyl + 0.005 Phosphatidylglycerophosphate dihexadecanoyl + 0.005 Phosphatidylglycerol dioctadecanoyl + 0.005 Diglucosyl-1,2 dipalmitoylglycerol + 0.005 Diglucosyl-1,2 dimyristoylglycerol + 0.005 Monoglucosyl-1,2 dipalmitoylglycerol + 0.005 Monoglucosyl-1,2 dimyristoylglycerol => Lipid in the cytosol. Lipid composition, no gene assigned.
- ATP + 1,2-Diacyl-sn-glycerol ditetradecanoyl <=> 1,2-ditetradecanoyl-sn-glycerol 3-phosphate + ADP in the cytosol. diacylglycerol kinase (n-C14:0) (EC 2.7.1.107), no gene assigned.
- CDP-1,2-ditetradecanoylglycerol + H2O <=> CMP + H+ + 1,2-ditetradecanoyl-sn-glycerol 3-phosphate in the cytosol. CDP-Diacylglycerol pyrophostatase (n-C14:0) (EC 3.6.1.26), no gene assigned.
- H2O + 1,2-ditetradecanoyl-sn-glycerol 3-phosphate <=> H+ + Myristic acid + 2-tetradecanoyl-sn-glycerol 3-phosphate in the cytosol. Phospholipase A1 (phosphatidate, n-C14:0) (periplasm) (EC 3.1.1.32), no gene assigned.
- 2-tetradecanoyl-sn-glycerol 3-phosphate + H2O <=> Myristic acid + 2 H+ + Glycerol-3-phosphate in the cytosol. Lysophospholipase L2 (2-acylglycerophosphotidate, n-C14:0) (EC 3.1.1.5), no gene assigned.
- 1-octadecanoyl-sn-glycerol 3-phosphate + H2O <=> ocdca + H+ + Glycerol-3-phosphate in the cytosol. Lysophospholipase L1 (2-acylglycerophosphotidate, n-C18:0) (periplasm) (EC 3.1.1.5), no gene assigned.
- Glycerol-3-phosphate + CDP-1,2-dihexadecanoylglycerol <=> Phosphatidylglycerophosphate dihexadecanoyl + CMP in the cytosol. Phosphatidylglycerol synthase (n-C16:0) (EC 2.7.8.5), no gene assigned.
- 2-hexadecanoyl-sn-glycerol 3-phosphate + H2O <=> Palmitate + 2 H+ + Glycerol-3-phosphate in the cytosol. Lysophospholipase L2 (2-acylglycerophosphotidate, n-C16:0) (EC 3.1.1.5), no gene assigned.
- Glycerol-3-phosphate + CDP-1,2-ditetradecanoylglycerol <=> Phosphatidylglycerophosphate ditetradecanoyl + CMP in the cytosol. Phosphatidylglycerol synthase (n-C14:0) (EC 2.7.8.5), no gene assigned.
- H2O + 1,2-dihexadecanoyl-sn-glycerol 3-phosphate <=> H+ + Palmitate + 2-hexadecanoyl-sn-glycerol 3-phosphate in the cytosol. Phospholipase A1 (phosphatidate, n-C16:0) (periplasm) (EC 3.1.1.32), no gene assigned.
- H2O + 1,2-dioctadecanoyl-sn-glycerol 3-phosphate <=> 2 H+ + ocdca + 1-octadecanoyl-sn-glycerol 3-phosphate in the cytosol. Phospholipase A2 (phosphatidate, n-C18:0) (periplasm) (EC 3.1.1.4), no gene assigned.
- 2-Oxobutyrate + 2-Hydroxyethyl-ThPP <=> 2-Aceto-2-hydroxybutanoate + TPP in the cytosol. (S)-2-Aceto-2-hydroxybutanoate pyruvate-lyase (carboxylating) (EC 2.2.1.6), no gene assigned.
- NADPH + H+ + 2-Aceto-2-hydroxybutanoate <=> H2O + NADP + 3MOP in the cytosol. Lumped Isoleucine Synthesis (EC 1.1.1.86, 4.2.1.9), no gene assigned.
- L-Valine + 3MOP <=> 3-Methyl-2-oxobutanoate + L-Isoleucine in the cytosol. Valine:(S)-3-methyl-2-oxopentanoate aminotransferase (EC 2.6.1.32), no gene assigned.
- CDP-1,2-dihexadecanoylglycerol + H2O <=> 1,2-dihexadecanoyl-sn-glycerol 3-phosphate + CMP + H+ in the cytosol. CDP-Diacylglycerol pyrophostatase (n-C16:0) (EC 3.6.1.26), no gene assigned.
- 1,2-Diacyl-sn-glycerol dihexadecanoyl + ATP <=> ADP + 1,2-dihexadecanoyl-sn-glycerol 3-phosphate in the cytosol. diacylglycerol kinase (n-C16:0) (EC 2.7.1.107), no gene assigned.
- 5-Dehydroquinate + NH3 + H+ => 4 H2O + ABEE in the cytosol. RXN-10033, no gene assigned.
- 0.005 Folate + 0.005 Na+ + 0.005 K+ + 0.005 BIOT + 0.005 PAN + 0.005 Pyridoxol + 0.005 Nicotinamide + 0.005 ABEE + 0.005 Riboflavin + 0.005 Thiamin + 0.005 Co2+ + 0.005 Mn2+ + 0.005 Mg + 0.005 Ca2+ + 0.005 Fe2+ + 0.005 Cl- + 0.005 Acetyl-CoA + 0.0005 CoA + 0.0005 FAD + 0.005 NAD + 0.005 NADH + 0.005 NADP + 0.005 NADPH + 0.005 ATP + 0.005 ADP + 0.5 Phosphate + 0.005 PPi + 0.005 GTP + 0.005 GDP => Cofactor Pool in the cytosol. Cofactor Pool, no gene assigned.
- 8 NADH + PPi + AMP + 9 Acetyl-CoA + 9 H+ + 8 FADH2 => 8 H2O + ATP + 8 NAD + 9 CoA + 8 FAD + ocdca in the cytosol. Fatty acid oxidation (octadecanoate), no gene assigned.
- H2O + 5-Methyltetrahydrofolate => 4 H+ + 10-Formyltetrahydrofolate in the cytosol. Methenyltetrahydrofolate cyclohydrolase (EC 3.5.4.9), no gene assigned.
- 3 Reduced-flavodoxins + 4 O2 + 2 L-Arginine + 4 H+ <=> 2 Citrulline + 3 Oxidized-flavodoxins + 4 H2O + 2 NO in the cytosol. rxn40643_c (EC 1.14.14.47), no gene assigned.
- 2 NO + NADH-P-OR-NOP + 2 O2 <=> NAD(P)+ + H+ + 2 Nitrate in the cytosol. Nitric Oxide,Nad(P)H:Oxygen Oxidoreductase (EC 1.14.12.17), no gene assigned.
- dATP + 0.5 dCTP + TTP + 0.5 dGTP + 4 ATP + H2O => DNA replication + 4 ADP + 4 Phosphate + PPi in the cytosol. DNA replication, no gene assigned.
- 6 NADH + PPi + AMP + 7 Acetyl-CoA + 7 H+ + 6 FADH2 => 6 H2O + ATP + 6 NAD + 7 CoA + 6 FAD + Myristic acid in the cytosol. Fatty acid oxidation (tetradecanoate), no gene assigned.
- ProtoporphyrinogenIX <=> 6 H+ + Protoporphyrin in the cytosol. protoporphyrinogen oxidase anaerobic, no gene assigned.
- 3 Fumarate + ProtoporphyrinogenIX <=> 3 Succinate + Protoporphyrin in the cytosol. protoporphyrinogen oxidase (anaerobic) (EC 1.3.3.4), no gene assigned.
- ATP + Deoxycytidine => H+ + dCMP + dGDP in the cytosol. Deoxycytidine kinase (EC 2.7.1.74), no gene assigned.
- 3 H2O + 3 NADPH + Selenide <=> 3 NADP + 10 H+ + Selenite in the cytosol. Hydrogen selenide:NADP+ oxidoreductase (EC 1.8.1.2), no gene assigned.
- D-glucose-6-phosphate <=> D-fructose-6-phosphate in the cytosol. D-Glucose-6-Phosphate Aldose-Ketose-Isomerase (EC 5.3.1.9), no gene assigned.
- 7 NADH + PPi + AMP + 8 Acetyl-CoA + 8 H+ + 7 FADH2 => 7 H2O + ATP + 7 NAD + 8 CoA + 7 FAD + Palmitate in the cytosol. Fatty acid oxidation (n-C16:0), no gene assigned.
- UDP-glucose + 1,2-Diacyl-sn-glycerol dihexadecanoyl <=> UDP + Monoglucosyl-1,2 dipalmitoylglycerol in the cytosol. palmitoyl-UDP-glucosyltransferase (monoglucosyl), no gene assigned.
- Monoglucosyl-1,2 dipalmitoylglycerol + UDP-glucose <=> Diglucosyl-1,2 dipalmitoylglycerol + UDP in the cytosol. palmitoyl-UDP-glucosyltransferase (diglucosyl), no gene assigned.
- H2O [extracellular] + ATP [cytosol] + 2 K+ [extracellular] + 3 Na+ [extracellular] <=> ADP [cytosol] + Phosphate [cytosol] + H+ [cytosol] + 2 K+ [cytosol] + 3 Na+ [cytosol]. Sodium Pump (EC 3.6.3.9, 7.2.2.l), no gene assigned.
- 0.5 CTP + 0.5 UTP + 2 ATP + 0.5 GTP + H2O => RNA transcription + 2 ADP + 2 Phosphate + PPi in the cytosol. RNA transcription, no gene assigned.
- cardiolipin tetraoctadecanoyl + H2O <=> 1,2-dioctadecanoyl-sn-glycerol 3-phosphate + Phosphatidylglycerol dioctadecanoyl in the cytosol. cardiolipin hydrolase (periplasm, n-C18:0), no gene assigned.
- 2 Phosphatidylglycerol dioctadecanoyl <=> Glycerol + cardiolipin tetraoctadecanoyl in the cytosol. cardiolipin synthase (periplasmic, n-C18:0), no gene assigned.